AGORA2 Bacteroides fragilis CL07T00C01: Phenylalanine metabolism
Organism: Bacteroides fragilis CL07T00C01
18 reactions and 21 genes.

- D-Erythrose 4-phosphate + Water + Phosphoenolpyruvate => 2-Dehydro-3-deoxy-D-arabino-heptonate 7-phosphate + hydrogenphosphate in the cytosol. 3-deoxy-D-arabino-heptulosonate 7-phosphate synthetase (EC 4.1.2.15), encoded by unknown gene and HMPREF1055_RS03510 and unknown gene.
- 2-Dehydro-3-deoxy-D-arabino-heptonate 7-phosphate => 3-Dehydroquinate + hydrogenphosphate in the cytosol. 3-dehydroquinate synthase (EC 4.2.3.4), encoded by HMPREF1055_RS11500 or WP_005784805.1.
- 3-Dehydroquinate => 3-Dehydroshikimate + Water in the cytosol. 3-dehydroquinate dehydratase, irreversible (EC 4.2.1.10), encoded by HMPREF1055_RS07770 or WP_005791941.1.
- 3-Dehydroshikimate + proton + Nicotinamide adenine dinucleotide phosphate - reduced <=> Nicotinamide adenine dinucleotide phosphate + Shikimate in the cytosol. shikimate dehydrogenase (EC 1.1.1.25), encoded by HMPREF1055_RS12340 or WP_005785149.1.
- ATP + Shikimate => ADP + proton + Shikimate 5-phosphate in the cytosol. shikimate kinase (EC 2.7.1.71), encoded by 997882.3.2716_1.peg.
- Phosphoenolpyruvate + Shikimate 5-phosphate <=> 5-O-(1-Carboxyvinyl)-3-phosphoshikimate + hydrogenphosphate in the cytosol. 3-phosphoshikimate 1-carboxyvinyltransferase (EC 2.5.1.19), encoded by 997882.3.2249.peg.
- 5-O-(1-Carboxyvinyl)-3-phosphoshikimate => chorismate + hydrogenphosphate in the cytosol. chorismate synthase (EC 4.2.3.5), encoded by 997882.3.3867.peg.
- chorismate => Prephenate in the cytosol. chorismate mutase (EC 5.4.99.5), encoded by 997882.3.4078_10.peg.
- L-Arogenate + Oxaloacetate <=> L-aspartate + Prephenate in the cytosol. L-arogenate:2-oxoglutarate aminotransferase (EC 2.6.1.57), encoded by 997882.3.2386_21.peg or 997882.3.3221_21.peg or 997882.3.4077_21_16.peg or 997882.3.4077_21_16.peg or 997882.3.4396_20.peg or 997882.3.863_21.peg.
- proton + Prephenate => Carbon dioxide + Water + keto-phenylpyruvate in the cytosol. prephenate dehydratase (EC 4.2.1.51), encoded by 997882.3.4076_13.peg.
- Coenzyme A + Oxidized ferredoxin + proton + keto-phenylpyruvate <=> Carbon dioxide + Reduced ferredoxin + phenylacetyl-CoA(4-) in the cytosol. indolepyruvate ferredoxin oxidoreductase (phenylpyvurate) (EC 1.2.7.8), no gene assigned.
- ATP + Coenzyme A + phenylacetate <=> AMP + phenylacetyl-CoA(4-) + Diphosphate in the cytosol. phenylacetate-CoA ligase (EC 6.2.1.30), no gene assigned.
- 2-Oxoglutarate + L-phenylalanine <=> L-glutamate + keto-phenylpyruvate in the cytosol. Phenylalanine Transaminase (EC 2.6.1.1, 2.6.1.42, 2.6.1.5, 2.6.1.57, 2.6.1.58, 2.6.1.9), encoded by 997882.3.2386_21.peg or 997882.3.3221_21.peg or 997882.3.4077_21_16.peg or 997882.3.4077_21_16.peg or 997882.3.4396_20.peg or 997882.3.863_21.peg.
- proton + keto-phenylpyruvate => Carbon dioxide + phenylacetaldehyde in the cytosol. Phenylpyruvate decarboxylase, encoded by WP_032496705.1.
- Water + 2-Hydroxy-6-oxonona-2,4-diene-1,9-dioate => proton + 2-Oxopent-4-enoate + Succinate in the cytosol. 2-hydroxy-6-ketonona-2,4-dienedioic acid hydrolase (EC 3.7.1.-), encoded by HMPREF1055_RS20720.
- Water + 2-hydroxy-6-ketononatrienedioate => Fumarate + proton + 2-Oxopent-4-enoate in the cytosol. 2-hydroxy-6-ketononotrienedioate hydrolase (EC 3.7.1.14), encoded by HMPREF1055_RS20720.
- trans-4-coumarate + proton <=> 4-Vinylphenol + Carbon dioxide in the cytosol. phenylacrylic acid decarboxylase, encoded by WP_032496705.1.
- L-phenylalanine <=> trans-Cinnamate + Ammonium in the cytosol. L-Phenylalanine ammonia-lyase, encoded by WP_005797649.1 or HMPREF1055_RS06180.